Folate biosynthesis in Lactobacillus iners DSM 13335
Subsystem of Lactobacillus iners DSM 13335 (Tjmoutinho/Lactobacillus), a genome-scale metabolic model of Lactobacillus iners DSM 13335. It holds 10 reactions and 6 genes.
The model file names no subsystems; reactions are grouped by the subsystem or pathway that their identifiers have in BiGG, VMH, KEGG or MetaCyc, so a group may be only a fragment of its pathway.

reaction | equation | compartment | EC | gene rule | PMID
2-amino-4-hydroxy-6-(D-erythro-1,2,3-trihydroxypropyl)-7,8-dihydropteridine glycolaldehyde-lyase | Dihydroneopterin <=> Glycolaldehyde + 6-hydroxymethyl dihydropterin | cytosol | 4.1.2.25 | 525328_._13_._peg_._965 | -
ATP:2-amino-4-hydroxy-6-hydroxymethyl-7,8-dihydropteridine 6'-pyrophosphotransferase | ATP + 6-hydroxymethyl dihydropterin <=> AMP + H+ + 2-Amino-4-hydroxy-6-hydroxymethyl-7-8-dihydropteridinediphosphate | cytosol | 2.7.6.3 | 525328_._13_._peg_._966 | -
2-amino-4-hydroxy-6-hydroxymethyl-7,8-dihydropteridine-diphosphate:4-aminobenzoate 2-amino-4-hydroxydihydropteridine-6-methenyltransferase | ABEE + 2-Amino-4-hydroxy-6-hydroxymethyl-7-8-dihydropteridinediphosphate => PPi + H+ + Dihydropteroate | cytosol | 2.5.1.15 | 525328_._13_._peg_._970 | -
2-amino-4-hydroxy-6-hydroxymethyl-7,8-dihydropteridine:4-aminobenzoate 2-amino-4-hydroxydihydropteridine-6-methenyltransferase | ABEE + 6-hydroxymethyl dihydropterin <=> H2O + Dihydropteroate | cytosol | 2.5.1.15 | 525328_._13_._peg_._970 | -
7,8-dihydropteroate:L-glutamate ligase (ADP-forming) | ATP + L-Glutamate + Dihydropteroate => ADP + Phosphate + H+ + Dihydrofolate | cytosol | 6.3.2.12, 6.3.2.17 | (525328_._13_._peg_._44 or 525328_._13_._peg_._968) and (525328_._13_._peg_._44 or 525328_._13_._peg_._968) | -
GTP 8,9-hydrolase | H2O + GTP => Formamidopyrimidine nucleoside triphosphate | cytosol | 3.5.4.16 | 525328_._13_._peg_._967 | -
formamidopyrimidine nucleoside triphosphate amidohydrolase | H2O + Formamidopyrimidine nucleoside triphosphate <=> Formate + H+ + 2,5-Diaminopyrimidine nucleoside triphosphate | cytosol | 3.5.4.16 | 525328_._13_._peg_._967 | -
2,5-Diaminopyrimidine nucleoside triphosphate mutase | 2,5-Diaminopyrimidine nucleoside triphosphate <=> 2,5-Diamino-6-(5'-triphosphoryl-3',4'-trihydroxy-2'-oxopentyl)- amino-4-oxopyrimidine | cytosol | 3.5.4.16 | 525328_._13_._peg_._967 | -
2-Amino-4-hydroxy-6-(erythro-1,2,3-trihydroxypropyl) dihydropteridine triphosphate hydrolase | 2,5-Diamino-6-(5'-triphosphoryl-3',4'-trihydroxy-2'-oxopentyl)- amino-4-oxopyrimidine => H2O + 7,8-Dihydroneopterin 3'-triphosphate | cytosol | 3.5.4.16 | 525328_._13_._peg_._967 | -
Tetrahydrofolate:L-glutamate gamma-ligase (ADP-forming) | ATP + L-Glutamate + Tetrahydrofolate => ADP + Phosphate + H+ + THF-L-glutamate | cytosol | 6.3.2.17 | (525328_._13_._peg_._44 or 525328_._13_._peg_._968) and (525328_._13_._peg_._44 or 525328_._13_._peg_._968) | -